blankName (saracardoso/Metabolic_Models): Pentose phosphate pathway
Organism: Homo sapiens
29 reactions and 29 genes.

1. MAR04351, EC 5.3.1.6
   ribose-5-phosphate <-> ribulose-5-phosphate  (endoplasmic reticulum)
   Genes: RPIA
   Evidence: PMID 14690456, 14988808, 15234337, 2843500

2. MAR04354, EC 5.4.2.2, 5.4.2.7
   ribose-1-phosphate <-> ribose-5-phosphate  (cytosol)
   Genes: PGM1 or PGM2
   Evidence: PMID 14953458, 3023765, 5769188, 8050998

3. MAR04052, EC 2.7.6.1
   ATP + ribose-5-phosphate -> AMP + H+ + PRPP  (cytosol)
   Genes: PRPS2 or PRPS1 or PRPS1L1
   Evidence: PMID 11101685, 7572345

4. MAR04350, EC 2.7.1.15
   ADP + H+ + ribose-5-phosphate <-> ATP + ribose  (cytosol)
   Genes: BABAM2 or RBKS
   Evidence: PMID 13295274, 17618002

5. MAR04841, EC 1.2.1.5
   H+ + NADH + ribose <-> NAD+ + ribitol  (cytosol)
   Genes: ALDH3B1 or ALDH3A1 or ALDH3B2 or ALDH1A3
   Evidence: PMID 15234337

6. MAR04352, EC 5.3.1.6
   ribose-5-phosphate <-> ribulose-5-phosphate  (cytosol)
   Genes: RPIA
   Evidence: PMID 14690456, 14988808, 15234337, 2843500

7. Ribulose 5-Phosphate 3-Epimerase, EC 5.1.3.1
   2 ribulose-5-phosphate -> 2 D-xylulose-5-phosphate  (cytosol)
   Genes: RPE
   Evidence: PMID 4382012, 13575411 Closed in the default model.

8. MAR04404, EC 2.2.1.1
   D-xylulose-5-phosphate + erythrose-4-phosphate -> fructose-6-phosphate + GAP  (cytosol)
   Genes: TKTL1 or TKTL2 or TKT
   Evidence: PMID 234468, 2495942, 2843500, 3089282, 5141430, 7115375, 7154948, 9924800 Closed in the default model.

9. MAR04565, EC 2.2.1.2
   GAP + sedoheptulose-7-phosphate <-> erythrose-4-phosphate + fructose-6-phosphate  (cytosol)
   Genes: TALDO1
   Evidence: PMID 8549825

10. MAR04398, EC 4.1.2.4
   2-deoxy-D-ribose-5-phosphate <-> acetaldehyde + GAP  (cytosol)
   Genes: DERA
   Evidence: PMID 4989681, 9226884

11. MAR04477, EC 5.1.3.1
   D-xylulose-5-phosphate -> ribulose-5-phosphate  (cytosol)
   Genes: RPE or RPEL1
   Evidence: PMID 15234337, 234468, 2843500 Closed in the default model.

12. MAR04501, EC 2.2.1.1
   D-xylulose-5-phosphate + ribose-5-phosphate -> GAP + sedoheptulose-7-phosphate  (cytosol)
   Genes: TKTL1 or TKTL2 or TKT
   Evidence: PMID 13385248, 2495942 Closed in the default model.

13. MAR04567, EC 2.7.1.11
   ADP + H+ + sedoheptulose-1,7-bisphosphate <-> ATP + sedoheptulose-7-phosphate  (cytosol)
   Genes: PFKP or PFKL or PFKM
   Evidence: PMID 4084320, 4272358

14. MAR04568, EC 2.7.1.11
   H+ + sedoheptulose-1,7-bisphosphate + UDP -> sedoheptulose-7-phosphate + UTP  (cytosol)
   Genes: PFKP or PFKL or PFKM
   Evidence: PMID 11945275 Closed in the default model.

15. MAR04710, EC 5.4.2.7
   2-deoxy-D-ribose-1-phosphate <-> 2-deoxy-D-ribose-5-phosphate  (cytosol)
   Genes: PGM2 or ST20
   Evidence: PMID 3023765

16. MAR08074, EC 2.7.1.15
   ATP + deoxyribose -> 2-deoxy-D-ribose-5-phosphate + ADP + H+  (cytosol)
   Genes: BABAM2 or RBKS Closed in the default model.

17. L-Arabinitol 4-Dehydrogenase, EC 3.1.1.4
   NAD+ + D-Arabitol <-> H+ + L-xylulose + NADH  (cytosol)
   Evidence: PMID 16435225

18. Hydrolysis of Glycylphenylalanine
   H2O + Glycyl-Phenylalanine -> glycine + phenylalanine  (cytosol) Closed in the default model.

19. MAR04304, EC 1.1.1.49
   glucose-6-phosphate + NADP+ -> glucono-1,5-lactone-6-phosphate + H+ + NADPH  (endoplasmic reticulum)
   Genes: G6PD
   Evidence: PMID 15774558, 16756494, 2753047, 4169027

20. MAR04623, EC 3.1.1.31
   glucono-1,5-lactone-6-phosphate + H2O -> 6-phospho-D-gluconate + H+  (endoplasmic reticulum)
   Genes: H6PD or PGLS
   Evidence: PMID 3858849, 3932573, 6852020, 971315 Closed in the default model.

21. MAR04473, EC 1.1.1.44
   6-phospho-D-gluconate + NADP+ -> CO2 + NADPH + ribulose-5-phosphate  (endoplasmic reticulum)
   Genes: PGD
   Evidence: PMID 12398160, 1504088, 15558954, 16756494, 2753047, 3943305, 6212636, 7194116, 7225115, 7623792 Closed in the default model.

22. MAR08653, EC 3.1.1.31
   glucono-1,5-lactone-6-phosphate + H+ + NADH <-> glucose-6-phosphate + NAD+  (endoplasmic reticulum)
   Genes: H6PD or PGLS

23. MAR04306, EC 1.1.1.49
   glucono-1,5-lactone-6-phosphate + H+ + NADPH <-> glucose-6-phosphate + NADP+  (cytosol)
   Genes: G6PD
   Evidence: PMID 15774558, 16756494, 2753047, 4169027

24. Glucose 6-Phosphate Dehydrogenase
   3 glucose-6-phosphate + 3 NADP+ -> 3 glucono-1,5-lactone-6-phosphate + 3 H+ + 3 NADPH  (cytosol)
   Genes: G6PD
   Evidence: PMID 4382012, 13575411

25. MAR04625, EC 3.1.1.31
   glucono-1,5-lactone-6-phosphate + H2O -> 6-phospho-D-gluconate + H+  (cytosol)
   Genes: H6PD or PGLS
   Evidence: PMID 3858849, 3932573, 6852020, 971315 Closed in the default model.

26. MAR04474, EC 1.1.1.44
   6-phospho-D-gluconate + NADP+ -> CO2 + NADPH + ribulose-5-phosphate  (cytosol)
   Genes: PGD
   Evidence: PMID 12398160, 1504088, 15558954, 16756494, 2753047, 3943305, 6212636, 7194116, 7225115, 7623792 Closed in the default model.

27. MAR04476, EC 2.3.1.57
   6-phospho-D-gluconate + ADP + H+ <-> ATP + D-gluconic acid  (cytosol)
   Genes: SAT1 or SAT2
   Evidence: PMID 10978316

28. Phosphogluconate Dehydrogenase, EC 1.1.1.44
   3 6-phospho-D-gluconate + 3 NADP+ -> 3 CO2 + 3 NADPH + 3 ribulose-5-phosphate  (cytosol)
   Genes: PGD
   Evidence: PMID 4382012, 13575411

29. 6-Phosphogluconolactonase, EC 3.1.1.31
   3 glucono-1,5-lactone-6-phosphate + 3 H2O -> 3 6-phospho-D-gluconate + 3 H+  (cytosol)
   Genes: PGLS
   Evidence: PMID 4382012, 13575411